One subsystem of AGORA2 Bacillus atrophaeus str Dugway, a genome-scale metabolic model of Bacillus atrophaeus str Dugway, version 2.01: 13 reactions and 11 genes.

1. adenosylcobinamide amidohydrolase, EC 3.5.1.90
   adenosyl-cobyric acid + 1-Aminopropan-2-ol <-> Adenosyl cobinamide + H2O  (cytosol)
   Genes: BATR_RS03970

2. Adenosyl cobinamide kinase, EC 2.7.1.156
   Adenosyl cobinamide + ATP -> Adenosyl cobinamide phosphate + ADP + H+  (cytosol)
   Genes: WP_013390617.1 or BATR_RS10620

3. Adenosyl cobinamide phosphate guanyltransferase, EC 2.7.1.156
   Adenosyl cobinamide phosphate + GTP + H+ -> Adenosine-GDP-cobinamide + Diphosphate  (cytosol)

4. Adenosylcobalamin 5-phosphate synthase, EC 3.1.3.73
   Adenosine-GDP-cobinamide + N1-(alpha-D-ribosyl)-5,6-dimethylbenzimidazole -> Adenosylcobalamin + GMP + H+  (cytosol)

5. Adenosyl cobinamide kinase (GTP), EC 2.7.1.156
   Adenosyl cobinamide + GTP -> Adenosyl cobinamide phosphate + GDP + H+  (cytosol)
   Genes: WP_013390617.1 or BATR_RS10620

6. Cobinamide adenyltransferase, EC 2.5.1.17
   ATP + Cobinamide + H+ <-> Adenosyl cobinamide + triphosphate(5-)  (cytosol)

7. Oxygen Independent coproporphyrinogen-III oxidase, EC 1.3.99.22
   2 S-Adenosyl-L-methionine + Coproporphyrinogen III -> 2 CO2 + 2 5-Deoxyadenosine + 2 L-methionine + Protoporphyrinogen IX  (cytosol)
   Genes: BATR_RS11980

8. cob(I)yrinic acid a,c-diamide adenosyltransferase, EC 2.5.1.17
   ATP + Cob(I)yrinate a,c diamide + H+ -> Adenosyl cobyrinate diamide + triphosphate(5-)  (cytosol)
   Genes: 882453.3.856_31.peg

9. alpha-ribazole 5-phosphate phosphatase, EC 3.1.3.-
   N1-(5-Phospho-alpha-D-ribosyl)-5,6-dimethylbenzimidazole + H2O -> phosphate + N1-(alpha-D-ribosyl)-5,6-dimethylbenzimidazole  (cytosol)

10. S adenosyl L methionine uroporphyrinogen III C methyltransferase
   S-Adenosyl-L-methionine + Uroporphyrinogen III <-> S-Adenosyl-L-homocysteine + H+ + Precorrin 1  (cytosol)
   Genes: BATR_RS09730 or BATR_RS10120

11. S adenosyl L methionine precorrin 1 C methyltransferase
   S-Adenosyl-L-methionine + Precorrin 1 <-> S-Adenosyl-L-homocysteine + dihydrosirohydrochlorin  (cytosol)
   Genes: BATR_RS09730 or BATR_RS10120

12. sirohydrochlorin dehydrogenase (NAD), EC 1.3.1.76, 2.1.1.107
   dihydrosirohydrochlorin + NAD+ -> H+ + NADH + sirohydrochlorin  (cytosol)
   Genes: 882453.3.2068_2.peg or 882453.3.2070_1.peg or 882453.3.2146_2.peg

13. sirohydrochlorin ferrochelatase, EC 2.1.1.107, 1.3.1.76, 4.99.1.4
   Fe2+ + sirohydrochlorin -> 3 H+ + Siroheme  (cytosol)
   Genes: WP_003329007.1

Subsystem: Vitamin B12 metabolism